One subsystem of Stanieria-Cyanosphaera (paromita98/RECONSTRUCTION-OF-GENOME-SCALE-METABOLIC-MODEL), a genome-scale metabolic model of Stanieria cyanosphaera: 71 reactions and 12 genes.

1. L-Leucine:2-oxoglutarate aminotransferase, EC 2.6.1.42
   2-Oxoglutarate + L-Leucine ⇌ L-Glutamate + 4MOP  (cytosol)
   Genes: NC_019748_1_2667299_2668189

2. L-Valine:2-oxoglutarate aminotransferase, EC 2.6.1.42
   2-Oxoglutarate + L-Valine ⇌ L-Glutamate + 3-Methyl-2-oxobutanoate  (cytosol)
   Genes: NC_019748_1_2667299_2668189

3. L-Isoleucine:2-oxoglutarate aminotransferase, EC 2.6.1.42
   2-Oxoglutarate + L-Isoleucine ⇌ L-Glutamate + 3MOP  (cytosol)
   Genes: NC_019748_1_2667299_2668189

4. (S)-3-methyl-2-oxopentanoate:NAD+ 2-oxidoreductase (CoA-methylbutanoylating), EC 1.2.1.25
   NAD + CoA + 3MOP → CO2 + NADH + 2-Methylbutyryl-CoA  (cytosol)
   Genes: NC_019748_1_957376_958320

5. 3-methyl-2-oxobutanoate:NAD+ oxidoreductase (CoA-mehtylpropanoylating), EC 1.2.1.25
   NAD + CoA + 3-Methyl-2-oxobutanoate → CO2 + NADH + Isobutyryl-CoA  (cytosol)
   Genes: NC_019748_1_957376_958320

6. 4-methyl-2-oxopentanoate:NAD+ oxidoreductase (CoA-mehtylpropanoylating), EC 1.2.1.25
   NAD + CoA + 4MOP → CO2 + NADH + Isovaleryl-CoA  (cytosol)
   Genes: NC_019748_1_957376_958320

7. Dodecanoyl-[acyl-carrier protein]:malonyl-CoA C-acyltransferase(decarboxylating, oxoacyl- and enoyl-reducing), EC 2.3.1.86
   H+ + NADH + (2E)-Dodecenoyl-[acp] → NAD + Dodecanoyl-ACP  (cytosol)
   Genes: NC_019748_1_245773_247245 or NC_019748_1_2806645_2807409

8. dodecanoyl-[acyl-carrier-protein]:malonyl-[acyl-carrier-protein] C-acyltransferase (decarboxylating), EC 2.3.1.179, 2.3.1.41
   H+ + Dodecanoyl-ACP + Malonyl-acyl-carrierprotein- → CO2 + 3-oxotetradecanoyl-acp + ACP  (cytosol)
   Genes: NC_019748_1_1023802_1025031 or NC_019748_1_1466437_1467402 or NC_019748_1_245773_247245

9. (3R)-3-Hydroxytetradecanoyl-[acyl-carrier-protein]:NADP+ oxidoreductase, EC 2.3.1.86
   NADP + HMA ⇌ H+ + NADPH + 3-oxotetradecanoyl-acp  (cytosol)
   Genes: NC_019748_1_245773_247245 or NC_019748_1_2458423_2459154

10. Dodecanoyl-[acyl-carrier-protein] hydrolase, EC 3.1.2.21
   H2O + Dodecanoyl-ACP → H+ + ACP + ddca  (cytosol)
   Genes: NC_019748_1_3321211_3323508 or NC_019748_1_4736581_4734368 or NC_019765_1_283490_285493 or NC_019765_1_302594_305059

11. (3R)-3-Hydroxybutanoyl-[acyl-carrier-protein] hydro-lyase, EC 4.2.1.59, 4.2.1.58, 4.2.1.60, 4.2.1.61
   (R)-3-Hydroxybutanoyl-[acyl-carrier protein] → H2O + But-2-enoyl-[acyl-carrier protein]  (cytosol)

12. Butyryl-[acyl-carrier protein]:malonyl-CoA C-acyltransferase(decarboxylating, oxoacyl- and enoyl-reducing), EC 2.3.1.86
   H+ + NADH + But-2-enoyl-[acyl-carrier protein] → NAD + Butyryl-ACP  (cytosol)
   Genes: NC_019748_1_245773_247245 or NC_019748_1_2806645_2807409

13. butyryl-[acyl-carrier protein]:malonyl-[acyl-carrier-protein] C-acyltransferase (decarboxylating), EC 2.3.1.179, 2.3.1.41
   H+ + Butyryl-ACP + Malonyl-acyl-carrierprotein- → CO2 + 3-Oxohexanoyl-[acp] + ACP  (cytosol)
   Genes: NC_019748_1_1023802_1025031 or NC_019748_1_1466437_1467402 or NC_019748_1_245773_247245

14. (3R)-3-Hydroxyhexanoyl-[acyl-carrier-protein]:NADP+ oxidoreductase, EC 2.3.1.86
   NADP + D-3-Hydroxyhexanoyl-[acp] ⇌ H+ + NADPH + 3-Oxohexanoyl-[acp]  (cytosol)
   Genes: NC_019748_1_245773_247245 or NC_019748_1_2458423_2459154

15. Butyryl-[acyl-carrier protein]:malonyl-CoA C-acyltransferase(decarboxylating, oxoacyl- and enoyl-reducing and thioester-hydrolysing), EC 1.3.1.39, 1.3.1.10
   H+ + NADPH + But-2-enoyl-[acyl-carrier protein] → NADP + Butyryl-ACP  (cytosol)
   Genes: NC_019748_1_2806636_2807397

16. 3-hydroxyacyl-[acyl-carrier-protein] dehydratase (n-C4:0), EC 4.2.1.59, 4.2.1.58, 4.2.1.60, 4.2.1.61
   (R)-3-Hydroxyacyl-[acyl-carrier protein] ⇌ H2O + But-2-enoyl-[acyl-carrier protein]  (cytosol)

17. (3R)-3-Hydroxybutanoyl-[acyl-carrier-protein] hydro-lyase, EC 2.3.1.86
   D-3-Hydroxyhexanoyl-[acp] ⇌ H2O + (2E)-Hexenoyl-[acp]  (cytosol)
   Genes: NC_019748_1_245773_247245

18. Hexanoyl-[acyl-carrier protein]:malonyl-CoA C-acyltransferase(decarboxylating, oxoacyl- and enoyl-reducing), EC 2.3.1.86
   H+ + NADH + (2E)-Hexenoyl-[acp] → NAD + Hexanoyl-ACP  (cytosol)
   Genes: NC_019748_1_245773_247245 or NC_019748_1_2806645_2807409

19. hexanoyl-[acyl-carrier protein]:malonyl-[acyl-carrier-protein] C-acyltransferase (decarboxylating), EC 2.3.1.179, 2.3.1.41
   H+ + Hexanoyl-ACP + Malonyl-acyl-carrierprotein- → CO2 + 3-oxooctanoyl-acp + ACP  (cytosol)
   Genes: NC_019748_1_1023802_1025031 or NC_019748_1_1466437_1467402 or NC_019748_1_245773_247245

20. (3R)-3-Hydroxyoctanoyl-[acyl-carrier-protein]:NADP+ oxidoreductase, EC 2.3.1.86
   NADP + (R)-3-Hydroxyoctanoyl-[acyl-carrier protein] ⇌ H+ + NADPH + 3-oxooctanoyl-acp  (cytosol)
   Genes: NC_019748_1_245773_247245 or NC_019748_1_2458423_2459154

21. Hexanoyl-[acyl-carrier protein]:oxoacyl- and enoyl-reducing and thioester-hydrolysing), EC 2.3.1.86, 2.3.1.85
   H+ + NADPH + (2E)-Hexenoyl-[acp] → NADP + Hexanoyl-ACP  (cytosol)
   Genes: NC_019748_1_245773_247245 or NC_019748_1_2806636_2807397

22. (3R)-3-Hydroxypalmitoyl-[acyl-carrier-protein] hydro-lyase, EC 2.3.1.86
   R-3-hydroxypalmitoyl-acyl-carrierprotein- ⇌ H2O + (2E)-Hexadecenoyl-[acp]  (cytosol)
   Genes: NC_019748_1_245773_247245

23. Hexadecanoyl-[acyl-carrier protein]:malonyl-CoA C-acyltransferase(decarboxylating, oxoacyl- and enoyl-reducing), EC 2.3.1.86
   H+ + NADH + (2E)-Hexadecenoyl-[acp] → NAD + hexadecanoyl-acp  (cytosol)
   Genes: NC_019748_1_245773_247245 or NC_019748_1_2806645_2807409

24. Hexadecanoyl-[acyl-carrier protein:malonyl-CoA C-acyltransferase(decarboxylating, oxoacyl- and enoyl-reducing and thioester-hydrolysing), EC 2.3.1.86, 2.3.1.85
   H+ + NADPH + (2E)-Hexadecenoyl-[acp] → NADP + hexadecanoyl-acp  (cytosol)
   Genes: NC_019748_1_245773_247245 or NC_019748_1_2806636_2807397

25. trans hexadecenoyl-[acp] reductase, EC 1.3.1.9
   H+ + NADH + (2E)-Hexadecenoyl-[acp] → NAD + Palmitoyl-ACP  (cytosol)
   Genes: NC_019748_1_2806645_2807409

26. trans hexadecenoyl-[acp] reductase (NADPH, B-specific), EC 1.3.1.39, 1.3.1.10
   H+ + NADPH + (2E)-Hexadecenoyl-[acp] ⇌ NADP + Palmitoyl-ACP  (cytosol)
   Genes: NC_019748_1_2806636_2807397

27. (3R)-3-Hydroxybutanoyl-[acyl-carrier-protein] hydro-lyase, EC 2.3.1.86
   (R)-3-Hydroxyoctanoyl-[acyl-carrier protein] → H2O + (2E)-Octenoyl-[acp]  (cytosol)
   Genes: NC_019748_1_245773_247245

28. Octanoyl-[acyl-carrier protein]:malonyl-CoA C-acyltransferase(decarboxylating, oxoacyl- and enoyl-reducing), EC 2.3.1.86
   H+ + NADH + (2E)-Octenoyl-[acp] → NAD + Octanoyl-ACP  (cytosol)
   Genes: NC_019748_1_245773_247245 or NC_019748_1_2806645_2807409

29. Octanoyl-[acyl-carrier protein]:malonyl-[acyl-carrier-protein] C-acyltransferase (decarboxylating), EC 2.3.1.179, 2.3.1.41
   H+ + Octanoyl-ACP + Malonyl-acyl-carrierprotein- → CO2 + 3-oxodecanoyl-acp + ACP  (cytosol)
   Genes: NC_019748_1_1023802_1025031 or NC_019748_1_1466437_1467402 or NC_019748_1_245773_247245

30. (3R)-3-Hydroxydecanoyl-[acyl-carrier-protein]:NADP+ oxidoreductase, EC 2.3.1.86
   H+ + NADPH + 3-oxodecanoyl-acp → NADP + (R)-3-Hydroxydecanoyl-[acyl-carrier protein]  (cytosol)
   Genes: NC_019748_1_245773_247245 or NC_019748_1_2458423_2459154

31. (3R)-3-Hydroxybutanoyl-[acyl-carrier-protein] hydro-lyase, EC 2.3.1.86
   (R)-3-Hydroxydecanoyl-[acyl-carrier protein] ⇌ H2O + (2E)-Decenoyl-[acp]  (cytosol)
   Genes: NC_019748_1_245773_247245

32. Decanoyl-[acyl-carrier protein]:malonyl-CoA C-acyltransferase(decarboxylating, oxoacyl- and enoyl-reducing), EC 2.3.1.86
   H+ + NADH + (2E)-Decenoyl-[acp] → NAD + Decanoyl-ACP  (cytosol)
   Genes: NC_019748_1_245773_247245 or NC_019748_1_2806645_2807409

33. Decanoyl-[acyl-carrier protein]:malonyl-[acyl-carrier-protein] C-acyltransferase (decarboxylating), EC 2.3.1.179, 2.3.1.41
   H+ + Decanoyl-ACP + Malonyl-acyl-carrierprotein- → CO2 + 3-oxododecanoyl-acp + ACP  (cytosol)
   Genes: NC_019748_1_1023802_1025031 or NC_019748_1_1466437_1467402 or NC_019748_1_245773_247245

34. (3R)-3-Hydroxydodecanoyl-[acyl-carrier-protein]:NADP+ oxidoreductase, EC 2.3.1.86
   NADP + D-3-Hydroxydodecanoyl-[acp] ⇌ H+ + NADPH + 3-oxododecanoyl-acp  (cytosol)
   Genes: NC_019748_1_245773_247245 or NC_019748_1_2458423_2459154

35. fatty-acyl-ACP hydrolase, EC 3.1.2.14
   H2O + Decanoyl-ACP → H+ + ACP + Decanoate  (cytosol)

36. Decanoyl-[acyl-carrier protein]:malonyl-CoA C-acyltransferase(decarboxylating, oxoacyl- and enoyl-reducing and thioester-hydrolysing), EC 2.3.1.86, 2.3.1.85
   H+ + NADPH + (2E)-Decenoyl-[acp] → NADP + Decanoyl-ACP  (cytosol)
   Genes: NC_019748_1_245773_247245 or NC_019748_1_2806636_2807397

37. fatty-acyl-ACP hydrolase, EC 3.1.2.14
   H2O + Octanoyl-ACP → H+ + ACP + octanoate  (cytosol)

38. Octanoyl-[acyl-carrier protein]:malonyl-CoA C-acyltransferase(decarboxylating, oxoacyl- and enoyl-reducing and thioester-hydrolysing), EC 2.3.1.86, 2.3.1.85
   H+ + NADPH + (2E)-Octenoyl-[acp] → NADP + Octanoyl-ACP  (cytosol)
   Genes: NC_019748_1_245773_247245 or NC_019748_1_2806636_2807397

39. (3R)-3-Hydroxypalmitoyl-[acyl-carrier-protein] hydro-lyase, EC 2.3.1.86
   HMA ⇌ H2O + (2E)-Tetradecenoyl-[acp]  (cytosol)
   Genes: NC_019748_1_245773_247245

40. Tetradecanoyl-[acyl-carrier protein]:malonyl-CoA C-acyltransferase(decarboxylating, oxoacyl- and enoyl-reducing), EC 2.3.1.86
   H+ + NADH + (2E)-Tetradecenoyl-[acp] → NAD + Myristoyl-ACP  (cytosol)
   Genes: NC_019748_1_245773_247245 or NC_019748_1_2806645_2807409

41. Tetradecanoyl-[acyl-carrier protein]:malonyl-[acyl-carrier-protein] C-acyltransferase (decarboxylating), EC 2.3.1.179, 2.3.1.41
   H+ + Myristoyl-ACP + Malonyl-acyl-carrierprotein- → CO2 + 3-oxohexadecanoyl-acp + ACP  (cytosol)
   Genes: NC_019748_1_1023802_1025031 or NC_019748_1_1466437_1467402 or NC_019748_1_245773_247245

42. (3R)-3-Hydroxypalmitoyl-[acyl-carrier-protein]:NADP+ oxidoreductase, EC 2.3.1.86
   NADP + R-3-hydroxypalmitoyl-acyl-carrierprotein- ⇌ H+ + NADPH + 3-oxohexadecanoyl-acp  (cytosol)
   Genes: NC_019748_1_245773_247245 or NC_019748_1_2458423_2459154

43. fatty-acyl-ACP hydrolase, EC 3.1.2.14
   H2O + Myristoyl-ACP → H+ + ACP + Myristic acid  (cytosol)

44. Tetradecanoyl-[acyl-carrier protein]:malonyl-CoA C-acyltransferase(decarboxylating, oxoacyl- and enoyl-reducing and thioester-hydrolysing), EC 2.3.1.86, 2.3.1.85
   H+ + NADPH + (2E)-Tetradecenoyl-[acp] → NADP + Myristoyl-ACP  (cytosol)
   Genes: NC_019748_1_245773_247245 or NC_019748_1_2806636_2807397

45. (3R)-3-Hydroxybutanoyl-[acyl-carrier protein]:NADP+ oxidoreductase, EC 2.3.1.86
   NADP + (R)-3-Hydroxybutanoyl-[acyl-carrier protein] ⇌ H+ + NADPH + Acetoacetyl-ACP  (cytosol)
   Genes: NC_019748_1_245773_247245 or NC_019748_1_2458423_2459154

46. Acyl-[acyl-carrier-protein]:malonyl-[acyl-carrier-protein] C-acyltransferase (decarboxylating), EC 2.3.1.179, 2.3.1.41
   H+ + Malonyl-acyl-carrierprotein- + Acetyl-ACP → CO2 + Acetoacetyl-ACP + ACP  (cytosol)
   Genes: NC_019748_1_1023802_1025031 or NC_019748_1_1466437_1467402 or NC_019748_1_245773_247245

47. Dodecanoyl-[acyl-carrier protein]: malonyl-CoA C-acyltransferase(decarboxylating, oxoacyl- and enoyl-reducing and thioester-hydrolysing), EC 2.3.1.86, 2.3.1.85
   H+ + NADPH + (2E)-Dodecenoyl-[acp] → NADP + Dodecanoyl-ACP  (cytosol)
   Genes: NC_019748_1_245773_247245 or NC_019748_1_2806636_2807397

48. acyl-[acyl-carrier-protein]:NAD+ oxidoreductase, EC 1.3.1.9
   H+ + NADH + trans-2,3-Dehydroacyl-[acyl-carrier protein] → NAD + Acyl-[acyl-carrier protein]  (cytosol)
   Genes: NC_019748_1_2806645_2807409

49. Acyl-[acyl-carrier protein]:NADP+ oxidoreductase (A-specific), EC 1.3.1.39, 1.3.1.10
   H+ + NADPH + trans-2,3-Dehydroacyl-[acyl-carrier protein] → NADP + Acyl-[acyl-carrier protein]  (cytosol)
   Genes: NC_019748_1_2806636_2807397

50. (3R)-3-Hydroxypalmitoyl-[acyl-carrier protein] hydro-lyase, EC 4.2.1.59, 4.2.1.58, 4.2.1.60, 4.2.1.61
   R-3-hydroxypalmitoyl-acyl-carrierprotein- ⇌ H2O + 2-Hexadecenoyl-[acyl-carrier protein]  (cytosol)

51. rxn07579, EC 1.3.1.9
   H+ + NADH + (2E)-Octadecenoyl-[acp] → NAD + Stearoyl-[acyl-carrier protein]  (cytosol)
   Genes: NC_019748_1_2806645_2807409

52. RXN-9548, EC 3.1.2.14
   H2O + Stearoyl-[acyl-carrier protein] → H+ + ACP + ocdca  (cytosol)

53. 3-oxoacyl-[acyl-carrier-protein] reductase (n-C12:1), EC 1.1.1.100
   H+ + NADPH + 3-oxo-cis-dodec-5-enoyl-[acyl-carrier protein] ⇌ NADP + (R)-3-hydroxy-cis-dodec-5-enoyl-[acyl-carrier protein]  (cytosol)
   Genes: NC_019748_1_2458423_2459154

54. 3-hydroxyacyl-[acyl-carrier-protein] dehydratase (n-C12:1), EC 4.2.1.59, 4.2.1.58, 4.2.1.60, 4.2.1.61
   (R)-3-hydroxy-cis-dodec-5-enoyl-[acyl-carrier protein] → H2O + trans-3-cis-5-dodecenoyl-[acyl-carrier protein]  (cytosol)

55. enoyl-[acyl-carrier-protein] reductase (NADH) (n-C12:1), EC 1.3.1.9
   H+ + NADH + trans-3-cis-5-dodecenoyl-[acyl-carrier protein] ⇌ NAD + cis-dodec-5-enoyl-[acyl-carrier protein]  (cytosol)
   Genes: NC_019748_1_2806645_2807409

56. enoyl-[acyl-carrier-protein] reductase (NADPH) (n-C12:1), EC 1.3.1.39, 1.3.1.10
   H+ + NADPH + trans-3-cis-5-dodecenoyl-[acyl-carrier protein] ⇌ NADP + cis-dodec-5-enoyl-[acyl-carrier protein]  (cytosol)
   Genes: NC_019748_1_2806636_2807397

57. 3-oxoacyl-[acyl-carrier-protein] reductase (n-C14:1), EC 1.1.1.100
   H+ + NADPH + 3-oxo-cis-myristol-7-eoyl-[acyl-carrier protein] ⇌ NADP + (R)-3-hydroxy-cis-myristol-7-eoyl-[acyl-carrier protein]  (cytosol)
   Genes: NC_019748_1_2458423_2459154

58. 3-hydroxyacyl-[acyl-carrier-protein] dehydratase (n-C14:1), EC 4.2.1.59, 4.2.1.58, 4.2.1.60, 4.2.1.61
   (R)-3-hydroxy-cis-myristol-7-eoyl-[acyl-carrier protein] → H2O + trans-3-cis-7-myristoleoyl-[acyl-carrier protein]  (cytosol)

59. enoyl-[acyl-carrier-protein] reductase (NADH) (n-C14:1), EC 1.3.1.9
   H+ + NADH + trans-3-cis-7-myristoleoyl-[acyl-carrier protein] ⇌ NAD + Tetradecenoyl-ACP  (cytosol)
   Genes: NC_019748_1_2806645_2807409

60. enoyl-[acyl-carrier-protein] reductase (NADPH) (n-C14:1), EC 1.3.1.39, 1.3.1.10
   H+ + NADPH + trans-3-cis-7-myristoleoyl-[acyl-carrier protein] ⇌ NADP + Tetradecenoyl-ACP  (cytosol)
   Genes: NC_019748_1_2806636_2807397

61. 3-oxoacyl-[acyl-carrier-protein] reductase (n-C16:1), EC 1.1.1.100
   H+ + NADPH + 3-oxo-cis-palm-9-eoyl-[acyl-carrier protein] ⇌ NADP + (R)-3-hydroxy-cis-palm-9-eoyl-[acyl-carrier protein]  (cytosol)
   Genes: NC_019748_1_2458423_2459154

62. 3-hydroxyacyl-[acyl-carrier-protein] dehydratase (n-C16:1), EC 4.2.1.59, 4.2.1.58, 4.2.1.60, 4.2.1.61
   (R)-3-hydroxy-cis-palm-9-eoyl-[acyl-carrier protein] → H2O + trans-3-cis-9-palmitoleoyl-[acyl-carrier protein]  (cytosol)

63. enoyl-[acyl-carrier-protein] reductase (NADH) (n-C16:1), EC 1.3.1.9
   H+ + NADH + trans-3-cis-9-palmitoleoyl-[acyl-carrier protein] ⇌ NAD + Hexadecenoyl-ACP  (cytosol)
   Genes: NC_019748_1_2806645_2807409

64. enoyl-[acyl-carrier-protein] reductase (NADPH) (n-C16:1), EC 1.3.1.39, 1.3.1.10
   H+ + NADPH + trans-3-cis-9-palmitoleoyl-[acyl-carrier protein] ⇌ NADP + Hexadecenoyl-ACP  (cytosol)
   Genes: NC_019748_1_2806636_2807397

65. 3-oxoacyl-[acyl-carrier-protein] reductase (n-C18:0), EC 1.1.1.100
   H+ + NADPH + 3-Oxooctadecanoyl-[acyl-carrier protein] ⇌ NADP + R-3-Hydroxyoctadecanoyl-acyl-carrierprotein-  (cytosol)
   Genes: NC_019748_1_2458423_2459154

66. 3-hydroxyacyl-[acyl-carrier-protein] dehydratase (n-C18:0), EC 4.2.1.59, 4.2.1.58, 4.2.1.60, 4.2.1.61
   R-3-Hydroxyoctadecanoyl-acyl-carrierprotein- → H2O + trans-octadec-2-enoyl-[acyl-carrier protein]  (cytosol)

67. 3-oxoacyl-[acyl-carrier-protein] reductase (n-C18:1), EC 1.1.1.100
   H+ + NADPH + 3-oxo-cis-vacc-11-enoyl-[acyl-carrier protein] ⇌ NADP + (R)-3-hydroxy-cis-vacc-11-enoyl-[acyl-carrier protein]  (cytosol)
   Genes: NC_019748_1_2458423_2459154

68. 3-hydroxyacyl-[acyl-carrier-protein] dehydratase (n-C18:1), EC 4.2.1.59, 4.2.1.58, 4.2.1.60, 4.2.1.61
   (R)-3-hydroxy-cis-vacc-11-enoyl-[acyl-carrier protein] → H2O + trans-3-cis-11-vacceoyl-[acyl-carrier protein]  (cytosol)

69. enoyl-[acyl-carrier-protein] reductase (NADH) (n-C18:1), EC 1.3.1.9
   H+ + NADH + trans-3-cis-11-vacceoyl-[acyl-carrier protein] ⇌ NAD + Octadecenoyl-ACP  (cytosol)
   Genes: NC_019748_1_2806645_2807409

70. enoyl-[acyl-carrier-protein] reductase (NADPH) (n-C18:1), EC 1.3.1.39, 1.3.1.10
   H+ + NADPH + trans-3-cis-11-vacceoyl-[acyl-carrier protein] ⇌ NADP + Octadecenoyl-ACP  (cytosol)
   Genes: NC_019748_1_2806636_2807397

71. fatty-acyl-ACP hydrolase, EC 3.1.2.14
   H2O + Octadecanoyl-ACP → H+ + ACP + ocdca  (cytosol)

Genes: NC_019748_1_2667299_2668189, NC_019748_1_957376_958320, NC_019748_1_245773_247245, NC_019748_1_2806645_2807409, NC_019748_1_2458423_2459154, NC_019748_1_1023802_1025031, NC_019748_1_1466437_1467402, NC_019748_1_2806636_2807397, NC_019748_1_3321211_3323508, NC_019748_1_4736581_4734368, NC_019765_1_283490_285493, NC_019765_1_302594_305059

Subsystem: anteiso-branched-chain fatty acid biosynthesis